Pathway: Amino sugar and nucleotide sugar metabolism - Salmonella enterica subsp. enterica serovar Typhimurium SL1344
KEGG pathway sey00520
Organism: Salmonella enterica subsp. enterica serovar Typhimurium SL1344 (Prokaryotes > Bacteria > Enterobacteria > Salmonella)
The steps and any description are KEGG's general ones. This genome's genes are matched to them by orthology.
Class: Metabolism > Glycan biosynthesis and metabolism

UDP-MurNAc biosynthesis, Fru-6P => UDP-MurNAc (module M00995, complete in this genome):
Step 1: D-Fructose 6-phosphate => D-Glucosamine 6-phosphate. L-Glutamine + D-Fructose 6-phosphate <=> L-Glutamate + D-Glucosamine 6-phosphate (R00768, EC 2.6.1.16). Catalysed by glutamine---fructose-6-phosphate transaminase (isomerizing): glmS (SL1344_3828).
Step 2: D-Glucosamine 6-phosphate <=> alpha-D-Glucosamine 1-phosphate. alpha-D-Glucosamine 1-phosphate <=> D-Glucosamine 6-phosphate (R02060, EC 5.4.2.10). Catalysed by phosphoglucosamine mutase: glmM (SL1344_3265).
Step 3: alpha-D-Glucosamine 1-phosphate => N-Acetyl-alpha-D-glucosamine 1-phosphate. Acetyl-CoA + alpha-D-Glucosamine 1-phosphate <=> CoA + N-Acetyl-alpha-D-glucosamine 1-phosphate (R05332, EC 2.3.1.157). Catalysed by bifunctional UDP-N-acetylglucosamine pyrophosphorylase / glucosamine-1-phosphate N-acetyltransferase: glmU (SL1344_3829).
Step 4: N-Acetyl-alpha-D-glucosamine 1-phosphate => UDP-N-acetyl-alpha-D-glucosamine. UTP + N-Acetyl-alpha-D-glucosamine 1-phosphate <=> Diphosphate + UDP-N-acetyl-alpha-D-glucosamine (R00416, EC 2.7.7.23). Catalysed by bifunctional UDP-N-acetylglucosamine pyrophosphorylase / glucosamine-1-phosphate N-acetyltransferase: glmU.
Step 5: UDP-N-acetyl-alpha-D-glucosamine => UDP-N-acetyl-3-(1-carboxyvinyl)-D-glucosamine. Phosphoenolpyruvate + UDP-N-acetyl-alpha-D-glucosamine <=> UDP-N-acetyl-3-(1-carboxyvinyl)-D-glucosamine + Orthophosphate (R00660, EC 2.5.1.7). Catalysed by UDP-N-acetylglucosamine 1-carboxyvinyltransferase: murA (SL1344_3279).
Step 6: UDP-N-acetyl-3-(1-carboxyvinyl)-D-glucosamine => UDP-N-acetylmuramate. UDP-N-acetylmuramate + NAD+ <=> UDP-N-acetyl-3-(1-carboxyvinyl)-D-glucosamine + NADH + H+ (R03191, EC 1.3.1.98). Catalysed by UDP-N-acetylmuramate dehydrogenase: murB (SL1344_4081). Alternatively: UDP-N-acetylmuramate + NADP+ <=> UDP-N-acetyl-3-(1-carboxyvinyl)-D-glucosamine + NADPH + H+ (R03192, EC 1.3.1.98). Catalysed by UDP-N-acetylmuramate dehydrogenase: murB.

UDP-Glc biosynthesis, Glc => UDP-Glc (module M00549, complete in this genome):
Step 1: alpha-D-Glucose => alpha-D-Glucose 6-phosphate. ATP + alpha-D-Glucose <=> ADP + alpha-D-Glucose 6-phosphate (R01786, EC 2.7.1.2). Catalysed by glucokinase: glk (SL1344_2371).
Step 2: alpha-D-Glucose 6-phosphate <=> D-Glucose 1-phosphate. D-Glucose 1-phosphate <=> alpha-D-Glucose 6-phosphate (R00959, EC 5.4.2.2). Catalysed by phosphoglucomutase: pgm (SL1344_0680).
Step 3: D-Glucose 1-phosphate <=> UDP-glucose. UTP + D-Glucose 1-phosphate <=> Diphosphate + UDP-glucose (R00289, EC 2.7.7.9). Catalysed by UTP--glucose-1-phosphate uridylyltransferase: galU (SL1344_1683), galF (SL1344_2075).

GDP-Man biosynthesis, Fru-6P => GDP-Man (module M01000, complete in this genome):
Step 1: D-Fructose 6-phosphate <=> D-Mannose 6-phosphate. D-Mannose 6-phosphate <=> D-Fructose 6-phosphate (R00772, EC 5.3.1.8). Catalysed by mannose-6-phosphate isomerase: manA (SL1344_1397).
Step 2: D-Mannose 6-phosphate <=> D-Mannose 1-phosphate (R01818, EC 5.4.2.8). Catalysed by phosphomannomutase: rfbK (SL1344_2060), cpsG (SL1344_2081).
Step 3: D-Mannose 1-phosphate <=> GDP-mannose. GTP + D-Mannose 1-phosphate <=> Diphosphate + GDP-mannose (R00885, EC 2.7.7.13). Catalysed by mannose-1-phosphate guanylyltransferase: cpsB2 (SL1344_2061), cpsB (SL1344_2082).

UDP-Gal biosynthesis, Gal => UDP-Gal (module M00554, complete in this genome):
Step 1: alpha-D-Galactose => alpha-D-Galactose 1-phosphate. ATP + alpha-D-Galactose <=> ADP + alpha-D-Galactose 1-phosphate (R01092, EC 2.7.1.6). Catalysed by galactokinase: galK (SL1344_0751).
Step 2: alpha-D-Galactose 1-phosphate <=> UDP-alpha-D-galactose. UDP-glucose + alpha-D-Galactose 1-phosphate <=> D-Glucose 1-phosphate + UDP-alpha-D-galactose (R00955, EC 2.7.7.12). Catalysed by UDPglucose--hexose-1-phosphate uridylyltransferase: galT (SL1344_0752).

Further reactions:
1,6-Anhydro-N-acetyl-beta-muramate => N-Acetylmuramic acid 6-phosphate. ATP + 1,6-Anhydro-N-acetyl-beta-muramate + H2O <=> ADP + N-Acetylmuramic acid 6-phosphate (R12755, EC 2.7.1.170). Catalysed by anhydro-N-acetylmuramic acid kinase: anmK (SL1344_1378).
UDP-glucose => UDP-glucuronate. UDP-glucose + H2O + 2 NAD+ <=> UDP-glucuronate + 2 NADH + 2 H+ (R00286, EC 1.1.1.22). Catalysed by UDPglucose 6-dehydrogenase: udg (SL1344_2057).
N-Acetyl-D-glucosamine => N-Acetyl-D-glucosamine 6-phosphate. ATP + N-Acetyl-D-glucosamine <=> ADP + N-Acetyl-D-glucosamine 6-phosphate (R01201, EC 2.7.1.59). Catalysed by N-acetylglucosamine kinase: ycfX (SL1344_1157).
UDP-glucose <=> UDP-alpha-D-galactose (R00291, EC 5.1.3.2). Catalysed by UDP-glucose 4-epimerase: galE (SL1344_0753).
D-Glucosamine 6-phosphate => D-Fructose 6-phosphate. D-Glucosamine 6-phosphate + H2O <=> D-Fructose 6-phosphate + Ammonia (R00765, EC 3.5.99.6). Catalysed by glucosamine-6-phosphate deaminase: nagB (SL1344_0666).
UDP-N-acetyl-alpha-D-glucosamine <=> UDP-N-acetyl-D-mannosamine (R00420, EC 5.1.3.14). Catalysed by UDP-N-acetylglucosamine 2-epimerase (non-hydrolysing): rffE (SL1344_3879).
N-Acetyl-D-mannosamine => N-Acetyl-D-mannosamine 6-phosphate. ATP + N-Acetyl-D-mannosamine <=> ADP + N-Acetyl-D-mannosamine 6-phosphate (R02705, EC 2.7.1.60). Catalysed by N-acylmannosamine kinase: nanK (SL1344_3308).
N-Acetyl-D-mannosamine 6-phosphate <=> N-Acetyl-D-glucosamine 6-phosphate. N-Acetyl-D-glucosamine 6-phosphate <=> N-Acetyl-D-mannosamine 6-phosphate (R02087, EC 5.1.3.9). Catalysed by N-acylglucosamine-6-phosphate 2-epimerase: SL1344_1067, nanE (SL1344_3309).
N-Acetyl-D-glucosamine 6-phosphate => D-Glucosamine 6-phosphate. N-Acetyl-D-glucosamine 6-phosphate + H2O <=> D-Glucosamine 6-phosphate + Acetate (R02059, EC 3.5.1.25). Catalysed by N-acetylglucosamine-6-phosphate deacetylase: nagA (SL1344_0665).
N-Acetyl-D-glucosamine => N-Acetyl-D-glucosamine 6-phosphate. Protein N(pi)-phospho-L-histidine + N-Acetyl-D-glucosamine <=> Protein histidine + N-Acetyl-D-glucosamine 6-phosphate (R05199, EC 2.7.1.193). Catalysed by sugar PTS system EIIA component: crr (SL1344_2396); N-acetylglucosamine PTS system EIICBA or EIICB component: nagE (SL1344_0667).
Chitobiose => N-Acetyl-D-glucosamine. Chitobiose + H2O <=> 2 N-Acetyl-D-glucosamine (R00022, EC 3.2.1.52). Catalysed by beta-N-acetylhexosaminidase: nagZ (SL1344_1146).
N-Acetylmuramic acid 6-phosphate <=> N-Acetyl-D-glucosamine 6-phosphate. (R)-Lactate + N-Acetyl-D-glucosamine 6-phosphate <=> N-Acetylmuramic acid 6-phosphate + H2O (R08555, EC 4.2.1.126). Catalysed by N-acetylmuramic acid 6-phosphate etherase: murQ (SL1344_2533).
N-Acetylmuramate => N-Acetylmuramic acid 6-phosphate. N-Acetylmuramate + Protein N(pi)-phospho-L-histidine <=> N-Acetylmuramic acid 6-phosphate + Protein histidine (R08559, EC 2.7.1.192). Catalysed by sugar PTS system EIIA component: crr.
alpha-D-Glucose 6-phosphate <=> beta-D-Fructose 6-phosphate (R02740, EC 5.3.1.9). Catalysed by glucose-6-phosphate isomerase: pgi (SL1344_4157); glucose-6-phosphate isomerase, archaeal: SL1344_2741.
alpha-D-Glucose 6-phosphate <=> D-Fructose 6-phosphate (R13199, EC 5.3.1.9). Catalysed by glucose-6-phosphate isomerase: pgi; glucose-6-phosphate isomerase, archaeal: SL1344_2741.
D-Glucose 1-phosphate <=> ADP-glucose. ATP + D-Glucose 1-phosphate <=> Diphosphate + ADP-glucose (R00948, EC 2.7.7.27). Catalysed by glucose-1-phosphate adenylyltransferase: glgC (SL1344_3503).
D-Glucose 1-phosphate <=> CDP-glucose. CTP + D-Glucose 1-phosphate <=> Diphosphate + CDP-glucose (R00956, EC 2.7.7.33). Catalysed by glucose-1-phosphate cytidylyltransferase: rfbF (SL1344_2069).
D-Glucose 1-phosphate => dTDP-glucose. dTTP + D-Glucose 1-phosphate <=> Diphosphate + dTDP-glucose (R02328, EC 2.7.7.24). Catalysed by glucose-1-phosphate thymidylyltransferase: rfbA (SL1344_2072).
D-Mannose => D-Mannose 6-phosphate. Protein N(pi)-phospho-L-histidine + D-Mannose <=> Protein histidine + D-Mannose 6-phosphate (R02630, EC 2.7.1.191). Catalysed by mannose PTS system EIIA component: SL1344_0565; mannose PTS system EIIAB component: SL1344_1759; mannose PTS system EIIC component: SL1344_1760; mannose PTS system EIID component: SL1344_1761.
D-Fructose => D-Fructose 6-phosphate. ATP + D-Fructose <=> ADP + D-Fructose 6-phosphate (R00760, EC 2.7.1.4). Catalysed by fructokinase: yajF (SL1344_0388).
D-Glucose => alpha-D-Glucose 6-phosphate. Protein N(pi)-phospho-L-histidine + D-Glucose <=> Protein histidine + alpha-D-Glucose 6-phosphate (R02738, EC 2.7.1.199). Catalysed by sugar PTS system EIIA component: crr; glucose PTS system EIICB or EIICBA component: ptsG (SL1344_1140); glucose PTS system EIICBA or EIICB component: SL1344_2742.

Compounds on the reference map, across all species:
UDP-glucose; D-Glucose; UDP-N-acetyl-alpha-D-glucosamine; UDP-alpha-D-galactose; D-Fructose 6-phosphate; D-Fructose; GDP-mannose; D-Glucose 1-phosphate; N-Acetyl-D-glucosamine; D-Mannose; UDP-glucuronate; D-Xylose; UDP-D-xylose; D-Glucuronate; UDP-N-acetyl-D-galactosamine; D-Arabinose; L-Arabinose; alpha-D-Glucose; D-Mannose 6-phosphate; GDP-L-fucose; D-Glucosamine; D-Galacturonate; D-Glucosamine 6-phosphate; N-Acetyl-D-glucosamine 6-phosphate; GDP-glucose; alpha-D-Galactose 1-phosphate; Chitin; ADP-glucose; CDP-glucose; UDP-D-galacturonate; D-Mannose 1-phosphate; N-Acetyl-D-mannosamine; alpha-D-Glucose 6-phosphate; Pectin; Chitosan; dTDP-glucose; UDP-L-arabinose; GDP-D-mannuronate; alpha-D-Galactose; L-Fucose; UDP-N-acetylmuramate; N-Acetyl-D-galactosamine; UDP-N-acetyl-D-mannosamine; UDP-apiose; Chitobiose; D-Galactosamine; GDP-L-galactose; 1,4-beta-D-Xylan; Arabinan; N-Acetylmuramate; L-Fucose 1-phosphate; UDP-alpha-D-galactofuranose; alpha-D-Xylose 1-phosphate; beta-L-Arabinose 1-phosphate; 1-Phospho-alpha-D-galacturonate; N-Acetyl-D-mannosamine 6-phosphate; N-Acetyl-alpha-D-glucosamine 1-phosphate; UDP-N-acetyl-3-(1-carboxyvinyl)-D-glucosamine; D-Glucuronate 1-phosphate; D-Glucosaminide; alpha-D-Glucosamine 1-phosphate; N-Acetyl-D-galactosamine 6-phosphate; D-Galactosamine 6-phosphate; UDP-6-sulfoquinovose; GDP-L-gulose; alpha-D-Arabinopyranose 1-phosphate; N-Acetylmuramic acid 6-phosphate; GDP-D-arabinopyranose; N-Acetyl-alpha-D-galactosamine 1-phosphate; UDP-L-arabinofuranose; 1,6-Anhydro-N-acetyl-beta-muramate; N-Acetylmuramic acid alpha-1-phosphate; alpha-D-Galactosamine 1-phosphate

Modules complete in this genome:
UDP-Glc biosynthesis, Glc => UDP-Glc (M00549)
UDP-Gal biosynthesis, Gal => UDP-Gal (M00554)
UDP-GlcNAc biosynthesis, prokaryotes, Fru-6P => UDP-GlcNAc (M00909)
UDP-MurNAc biosynthesis, Fru-6P => UDP-MurNAc (M00995)
GDP-Man biosynthesis, Fru-6P => GDP-Man (M01000)

Related pathways:
Glycolysis / Gluconeogenesis; Pentose and glucuronate interconversions; Fructose and mannose metabolism; Galactose metabolism; Ascorbate and aldarate metabolism; Starch and sucrose metabolism; Streptomycin biosynthesis; Polyketide sugar unit biosynthesis; Acarbose and validamycin biosynthesis; Lipopolysaccharide biosynthesis; Biosynthesis of various nucleotide sugars; Peptidoglycan biosynthesis
